Pathway: Base excision repair - Legionella pneumophila Lens (serogroup 1)
KEGG pathway lpf03410
Organism: Legionella pneumophila Lens (serogroup 1) (Prokaryotes > Bacteria > other Gammaproteobacteria > Legionella)
Genes are placed on KEGG's reference pathway by orthology. The organism may not use every step.
Class: Genetic Information Processing > Replication and repair

Genes:
  nth (lpl2793): Endonuclease III [K10773; EC 3.2.2.-, 4.2.99.18]
  lpl1659: hypothetical protein [K03648; EC 3.2.2.27]
  mutY (lpl0930): hypothetical protein [K03575; EC 3.2.2.31]
  lpl0898: hypothetical protein [K03652; EC 3.2.2.21]
  mutM (lpl0599): hypothetical protein [K10563; EC 3.2.2.23, 4.2.99.18]
  lpl2036: hypothetical protein [K01247; EC 3.2.2.21]
  tag (lpl0656): hypothetical protein [K01246; EC 3.2.2.20]
  lpl0314: hypothetical protein [K21929; EC 3.2.2.27]
  exoA (lpl0684): hypothetical protein [K01142; EC 3.1.11.2]
  xthA (lpl0685): hypothetical protein [K01142; EC 3.1.11.2]
  polA (lpl0099): DNA polymerase I [K02335; EC 2.7.7.7]
  recJ (lpl1567): Single-stranded-DNA-specific exonuclease RecJ [K07462; EC 3.1.-.-]
  lig (lpl0987): DNA ligase [K01972; EC 6.5.1.2]
